iCTH728 (maranasgroup/iCTH669): Pyruvate metabolism
Organism: an organism or community that the file does not name
8 reactions and 8 genes.
The model file names no subsystems; reactions are grouped by the subsystem or pathway that their identifiers have in BiGG, VMH, KEGG or MetaCyc, so a group may be only a fragment of its pathway.

1. Pyruvate formate lyase, EC 2.3.1.54
   CoA_c + Pyruvate_c => Acetyl CoA c + Formate_c  (cytosol)
   Genes: (CLO1313_RS08685_CDS_1 and CLO1313_RS08680_CDS_1) or CLO1313_RS09160_CDS_1

2. Acetaldehyde dehydrogenase (acetylating), EC 1.2.1.10
   Acetyl CoA c + H plus c + NADH_c => Acetaldehyde_c + CoA_c + NAD_c  (cytosol)
   Genes: CLO1313_RS09095_CDS_1 or CLO1313_RS14795_CDS_1

3. Alcohol dehydrogenase (ethanol), EC 1.1.1.1, 1.1.1.71
   Acetaldehyde_c + H plus c + NADH_c => Ethanol_c + NAD_c  (cytosol)
   Genes: CLO1313_RS09095_CDS_1

4. Phosphotransacetylase, EC 2.3.1.8
   Acetyl CoA c + Phosphate_c <=> Acetylphosphate_c + CoA_c  (cytosol)
   Genes: CLO1313_RS06030_CDS_1

5. Acetate kinase, EC 2.7.2.1, 2.7.2.15
   Acetylphosphate_c + ADP_c => Acetate_c + ATP_c  (cytosol)
   Genes: CLO1313_RS06035_CDS_1

6. Acetyl-CoA synthetase, EC 6.2.1.1
   Acetate_c + ATP_c + CoA_c => Acetyl CoA c + AMP_c + H plus c + PPi_c  (cytosol)
   Genes: GenBank_AMP__dependent_synthetase_and_ligase

7. acetyl adenylate:CoA acetyltransferase, EC 6.2.1.1
   Acetyl CoA c + AMP_c + H plus c => CoA_c + Acetyl adenylate c  (cytosol)
   Genes: GenBank_AMP__dependent_synthetase_and_ligase Closed in the default model.

8. ATP:acetate adenylyltransferase, EC 6.2.1.1
   Acetyl adenylate c + PPi_c => Acetate_c + ATP_c  (cytosol)
   Genes: GenBank_AMP__dependent_synthetase_and_ligase Closed in the default model.